One subsystem of bg11-EX_photon_e127.48-EX_fe2_e6.61eminus05-EX_fe3_e6.02eminus05-wt_28h_mv_30Context_Model (extrevaro/e-merlin), a genome-scale metabolic model of an organism or community that the file does not name: 11 reactions and 10 genes.
The model file names no subsystems; reactions are grouped by the subsystem or pathway that their identifiers have in BiGG, VMH, KEGG or MetaCyc, so a group may be only a fragment of its pathway.

1. Formate-tetrahydrofolate ligase, EC 6.3.4.3
   ATP C10H12N5O13P3 + 5,6,7,8-Tetrahydrofolate + Formate → ADP C10H12N5O10P2 + Phosphate + 10-Formyltetrahydrofolate  (cytosol)

2. Methenyltetrahydrofolate cyclohydrolase, EC 1.5.1.15, 3.5.4.9
   H2O + 5,10-Methenyltetrahydrofolate ⇌ H+ + 10-Formyltetrahydrofolate  (cytosol)
   Genes: SGL_RS13155

3. 2-amino-4-hydroxy-6-hydroxymethyldihydropteridine diphosphokinase
   ATP C10H12N5O13P3 + 2 Amino 4 hydroxy 6 hydroxymethyl 7 8 dihydropteridine C7H9N5O2 → H+ + AMP C10H12N5O7P + 2 Amino 4 hydroxy 6 hydroxymethyl 7 8 dihydropteridine diphosphate C7H8N5O8P2  (cytosol)
   Genes: SGL_RS02755

4. Dihydropteroate synthase, EC 2.5.1.15
   2 Amino 4 hydroxy 6 hydroxymethyl 7 8 dihydropteridine diphosphate C7H8N5O8P2 + 4-Aminobenzoate → Diphosphate + Dihydropteroate  (cytosol)
   Genes: SGL_RS05470

5. Aminomethyltransferase, EC 2.1.2.10
   H+ + 5-Formyltetrahydrofolate ⇌ H2O + 5,10-Methenyltetrahydrofolate  (cytosol)
   Genes: SGL_RS12745

6. TetrahydrofolateL glutamate gamma ligase  ADP forming, EC 6.3.2.17
   ATP C10H12N5O13P3 + L-Glutamate + 5,6,7,8-Tetrahydrofolate ⇌ ADP C10H12N5O10P2 + H+ + Phosphate + Tetrahydrofolyl Glu 2 C24H27N8O9  (cytosol)
   Genes: SGL_RS08710

7. Glycolaldehyde dehydrogenase, EC 1.2.1.21
   H2O + NAD+ + Glycolaldehyde → 2 H+ + NADH + Glycolate C2H3O3  (cytosol)
   Genes: SGL_RS15360

8. Glycine Cleavage System, EC 1.4.4.2, 1.8.1.4, 2.1.2.10
   NAD+ + 5,6,7,8-Tetrahydrofolate + Glycine → NADH + CO2 + Ammonium + 5,10-Methylenetetrahydrofolate  (cytosol)
   Genes: SGL_RS07170 and SGL_RS11955 and SGL_RS12745

9. 5,10-methylenetetrahydrofolate reductase (NADH), EC 1.5.1.20
   2 H+ + NADH + 5,10-Methylenetetrahydrofolate → NAD+ + 5-Methyltetrahydrofolate  (cytosol)
   Genes: SGL_RS07805

10. Methylenetetrahydrofolate dehydrogenase (NADP), EC 1.5.1.5
   NADP+ + 5,10-Methylenetetrahydrofolate → NADPH + 5,10-Methenyltetrahydrofolate  (cytosol)
   Genes: SGL_RS13155

11. Methylenetetrahydrofolate dehydrogenase  NAD, EC 1.5.1.15
   NAD+ + 5,10-Methylenetetrahydrofolate → NADH + 5,10-Methenyltetrahydrofolate  (cytosol)
   Genes: SGL_RS12965

Subsystem: Folate Metabolism